Valine, leucine and isoleucine biosynthesis - Bacteroides fragilis 638R
KEGG pathway bfg00290
Organism: Bacteroides fragilis 638R (Prokaryotes > Bacteria > Bacteroidota > Bacteroides)
Derived from the reference map by orthology, which does not show that the pathway is active here.
Class: Metabolism > Amino acid metabolism

[Valine/isoleucine biosynthesis, pyruvate => valine / 2-oxobutanoate => isoleucine (module M00019, complete in this genome)]
1. Pyruvate => (S)-2-Acetolactate. (S)-2-Acetolactate + CO2 <=> 2 Pyruvate (R00226, EC 2.2.1.6). Catalysed by acetolactate synthase I/II/III large subunit: ilvB (BF638R_3577), BF638R_2594; acetolactate synthase I/III small subunit: BF638R_3576.
2. (S)-2-Acetolactate <=> 3-Hydroxy-3-methyl-2-oxobutanoic acid (R05071, EC 1.1.1.86). Catalysed by ketol-acid reductoisomerase: BF638R_3572.
3. 3-Hydroxy-3-methyl-2-oxobutanoic acid <=> (R)-2,3-Dihydroxy-3-methylbutanoate. (R)-2,3-Dihydroxy-3-methylbutanoate + NADP+ <=> 3-Hydroxy-3-methyl-2-oxobutanoic acid + NADPH + H+ (R04440, EC 1.1.1.86). Catalysed by ketol-acid reductoisomerase: BF638R_3572.
  Alternative to steps 2-3: (S)-2-Acetolactate => (R)-2,3-Dihydroxy-3-methylbutanoate. (R)-2,3-Dihydroxy-3-methylbutanoate + NADP+ <=> (S)-2-Acetolactate + NADPH + H+ (R04439, EC 1.1.1.86). Catalysed by ketol-acid reductoisomerase: BF638R_3572.
4. (R)-2,3-Dihydroxy-3-methylbutanoate => 3-Methyl-2-oxobutanoic acid. (R)-2,3-Dihydroxy-3-methylbutanoate <=> 3-Methyl-2-oxobutanoic acid + H2O (R04441, EC 4.2.1.9). Catalysed by dihydroxy-acid dehydratase: ilvD (BF638R_3578).
5. 3-Methyl-2-oxobutanoic acid => L-Valine. L-Valine + 2-Oxoglutarate <=> 3-Methyl-2-oxobutanoic acid + L-Glutamate (R01214, EC 2.6.1.42). Catalysed by branched-chain amino acid aminotransferase: BF638R_3846.
6. New starting compound: 2-Oxobutanoate => (S)-2-Aceto-2-hydroxybutanoate. Pyruvate + 2-Oxobutanoate <=> (S)-2-Aceto-2-hydroxybutanoate + CO2 (R08648, EC 2.2.1.6). Catalysed by acetolactate synthase I/II/III large subunit: ilvB, BF638R_2594; acetolactate synthase I/III small subunit: BF638R_3576.
7. (S)-2-Aceto-2-hydroxybutanoate <=> (R)-3-Hydroxy-3-methyl-2-oxopentanoate (R05069, EC 1.1.1.86). Catalysed by ketol-acid reductoisomerase: BF638R_3572.
8. (R)-3-Hydroxy-3-methyl-2-oxopentanoate <=> (R)-2,3-Dihydroxy-3-methylpentanoate. (R)-2,3-Dihydroxy-3-methylpentanoate + NADP+ <=> (R)-3-Hydroxy-3-methyl-2-oxopentanoate + NADPH + H+ (R05068, EC 1.1.1.86). Catalysed by ketol-acid reductoisomerase: BF638R_3572.
9. (R)-2,3-Dihydroxy-3-methylpentanoate => (S)-3-Methyl-2-oxopentanoic acid. (R)-2,3-Dihydroxy-3-methylpentanoate <=> (S)-3-Methyl-2-oxopentanoic acid + H2O (R05070, EC 4.2.1.9). Catalysed by dihydroxy-acid dehydratase: ilvD.
10. (S)-3-Methyl-2-oxopentanoic acid => L-Isoleucine. L-Isoleucine + 2-Oxoglutarate <=> (S)-3-Methyl-2-oxopentanoic acid + L-Glutamate (R02199, EC 2.6.1.42). Catalysed by branched-chain amino acid aminotransferase: BF638R_3846.

[Isoleucine biosynthesis, pyruvate => 2-oxobutanoate (module M00535, complete in this genome)]
1. Pyruvate => (R)-2-Methylmalate. Acetyl-CoA + Pyruvate + H2O <=> (R)-2-Methylmalate + CoA (R07399, EC 2.3.3.21). Catalysed by (R)-citramalate synthase: BF638R_3299.
2. (R)-2-Methylmalate => 2-Methylmaleate. (R)-2-Methylmalate <=> 2-Methylmaleate + H2O (R03896, EC 4.2.1.35). Catalysed by 3-isopropylmalate/(R)-2-methylmalate dehydratase large subunit: leuC (BF638R_3301); 3-isopropylmalate/(R)-2-methylmalate dehydratase small subunit: leuD (BF638R_3300).
3. 2-Methylmaleate => D-erythro-3-Methylmalate. 2-Methylmaleate + H2O <=> D-erythro-3-Methylmalate (R03898, EC 4.2.1.35). Catalysed by 3-isopropylmalate/(R)-2-methylmalate dehydratase large subunit: leuC; 3-isopropylmalate/(R)-2-methylmalate dehydratase small subunit: leuD.
4. D-erythro-3-Methylmalate => 2-Oxobutanoate. 2-Oxobutanoate + CO2 + NADH + H+ <=> D-erythro-3-Methylmalate + NAD+ (R00994, EC 1.1.1.85). Catalysed by 3-isopropylmalate dehydrogenase: leuB (BF638R_3298).

[Leucine biosynthesis, 2-oxoisovalerate => 2-oxoisocaproate (module M00432, complete in this genome)]
1. 3-Methyl-2-oxobutanoic acid + Acetyl-CoA => alpha-Isopropylmalate. alpha-Isopropylmalate + CoA <=> Acetyl-CoA + 3-Methyl-2-oxobutanoic acid + H2O (R01213, EC 2.3.3.13). Catalysed by 2-isopropylmalate synthase: leuA (BF638R_3302).
2. alpha-Isopropylmalate <=> (2R,3S)-3-Isopropylmalate. alpha-Isopropylmalate <=> 2-Isopropylmaleate + H2O (R03968, EC 4.2.1.33). Catalysed by 3-isopropylmalate/(R)-2-methylmalate dehydratase large subunit: leuC; 3-isopropylmalate/(R)-2-methylmalate dehydratase small subunit: leuD. Then: (2R,3S)-3-Isopropylmalate <=> 2-Isopropylmaleate + H2O (R04001, EC 4.2.1.33). Catalysed by 3-isopropylmalate/(R)-2-methylmalate dehydratase large subunit: leuC; 3-isopropylmalate/(R)-2-methylmalate dehydratase small subunit: leuD.
3. (2R,3S)-3-Isopropylmalate => 4-Methyl-2-oxopentanoate. (2R,3S)-3-Isopropylmalate + NAD+ <=> (2S)-2-Isopropyl-3-oxosuccinate + NADH + H+ (R04426, EC 1.1.1.85). Catalysed by 3-isopropylmalate dehydrogenase: leuB. Then: 4-Methyl-2-oxopentanoate + CO2 <=> (2S)-2-Isopropyl-3-oxosuccinate (R01652). Non-enzymatic.

[Further reactions]
  L-Leucine <=> 4-Methyl-2-oxopentanoate. L-Leucine + 2-Oxoglutarate <=> 4-Methyl-2-oxopentanoate + L-Glutamate (R01090, EC 2.6.1.42). Catalysed by branched-chain amino acid aminotransferase: BF638R_3846.

[Modules complete in this genome]
  Valine/isoleucine biosynthesis, pyruvate => valine / 2-oxobutanoate => isoleucine (M00019)
  Isoleucine biosynthesis, pyruvate => 2-oxobutanoate (M00535)
  Leucine biosynthesis, 2-oxoisovalerate => 2-oxoisocaproate (M00432)
